Nucleotide interconversion in Helicobacter pylori Lithuania75
Subsystem of AGORA2 Helicobacter pylori Lithuania75, a genome-scale metabolic model of Helicobacter pylori Lithuania75, version 2.01. It holds 52 reactions and 29 genes.
Reactions are grouped by the subsystem they have in other AGORA2 strains.

1. 2,3-Cyclic UMP 3-nucleotidohydrolase (23PDE2), EC 3.1.4.16
   2,3-cyclic UMP(1-) + Water => 3-UMP(2-) + proton  (cytoplasm)
   Genes: WP_000733655.1 or HPLT_RS00535

2. 2,3-Cyclic CMP 3-nucleotidohydrolase (23PDE4), EC 3.1.4.16
   2,3-Cyclic CMP + Water => 3-cmp + proton  (cytoplasm)
   Genes: HPLT_RS00535 or WP_000733655.1

3. 2,3-Cyclic AMP 3-nucleotidohydrolase (23PDE7), EC 3.1.4.16
   2,3-Cyclic AMP + Water => 3-AMP(2-) + proton  (cytoplasm)
   Genes: HPLT_RS00535 or WP_000733655.1

4. 2,3-Cyclic GMP 3-nucleotidohydrolase (23PDE9), EC 3.1.4.16
   2,3-Cyclic GMP + Water => 3-GMP + proton  (cytoplasm)
   Genes: HPLT_RS00535 or WP_000733655.1

5. Adenylate Kinase (ADK1), EC 2.7.4.3
   AMP + ATP <=> 2 ADP  (cytoplasm)
   Genes: 907237.3.616_17.peg

6. adenylate kinase (Inorganic triphosphate) (ADK2), EC 2.7.4.3
   AMP + triphosphate(5-) <=> ADP + Diphosphate  (cytoplasm)
   Genes: HPLT_RS02995 or WP_000811202.1

7. Adentylate Kinase (GTP) (ADK3), EC 2.7.4.10, 2.7.4.4
   AMP + GTP <=> ADP + GDP  (cytoplasm)
   Genes: 907237.3.616_17.peg

8. Adenosine Kinase (ADNK1), EC 2.7.1.20, 2.7.1.74
   Adenosine + ATP => ADP + AMP + proton  (cytoplasm)
   Genes: WP_000243272.1 or HPLT_RS04065

9. 3, 5-Bisphosphate Nucleotidase (BPNT), EC 3.1.3.7, 3.1.3.97
   Water + adenosine 3,5-bismonophosphate(4-) => AMP + hydrogenphosphate  (cytoplasm)

10. Cytidylate Kinase (CMP) (CYTK1), EC 2.7.4.14, 2.7.4.25
   ATP + CMP <=> ADP + CDP  (cytoplasm)

11. adenylate kinase (CTP) (ADK5)
   AMP + CTP <=> ADP + CDP  (cytoplasm)
   Genes: 907237.3.616_17.peg

12. Nucleoside-Diphosphate Kinase (ATP:CDP) (NDPK3), EC 2.7.4.6
   ATP + CDP <=> ADP + CTP  (cytoplasm)
   Genes: HPLT_RS00995 or WP_000813759.1

13. dCTP deaminase (DCTPD2), EC 3.5.4.13
   CTP + Water + proton => Ammonium + UTP  (cytoplasm)
   Genes: WP_000523107.1 or HPLT_RS05170

14. CTP Synthase (NH3) (CTPS1), EC 6.3.4.2
   ATP + Ammonium + UTP => ADP + CTP + 2 proton + hydrogenphosphate  (cytoplasm)
   Genes: HPLT_RS01740

15. Nucleoside-Diphosphate Kinase (ATP:UDP) (NDPK2), EC 2.7.4.6
   ATP + UDP <=> ADP + UTP  (cytoplasm)
   Genes: 907237.3.207_16.peg

16. Uridine triphosphate:AMP phosphotransferase (UTPATPT), EC 2.7.4.10
   AMP + UTP <=> ADP + UDP  (cytoplasm)
   Genes: 907237.3.616_17.peg

17. Ribonucleoside-Diphosphate Reductase (CDP) (RNDR3), EC 1.17.4.1
   CDP + Reduced thioredoxin => dCDP + Water + Oxidized thioredoxin  (cytoplasm)
   Genes: HPLT_RS05210 or HPLT_RS03290

18. adenylate kinase (dCTP) (ADK8)
   AMP + dCTP <=> ADP + dCDP  (cytoplasm)
   Genes: 907237.3.616_17.peg

19. Nucleoside-Diphosphate Kinase (ATP:dCDP) (NDPK7), EC 2.7.4.6
   ATP + dCDP <=> ADP + dCTP  (cytoplasm)
   Genes: HPLT_RS00995 or WP_000813759.1

20. dCTP deaminase (DCTPD), EC 3.5.4.13
   dCTP + Water + proton => dUTP + Ammonium  (cytoplasm)
   Genes: WP_000523107.1 or HPLT_RS05170

21. adenylate kinase (dUTP) (ADK11)
   AMP + dUTP <=> ADP + dUDP  (cytoplasm)
   Genes: 907237.3.616_17.peg

22. Nucleoside-Diphosphate Kinase (ATP:dUDP) (NDPK6), EC 2.7.4.6
   ATP + dUDP <=> ADP + dUTP  (cytoplasm)
   Genes: HPLT_RS00995 or WP_000813759.1

23. ATP:dUMP Phosphotransferase (URIDK3), EC 3.2.1.18
   ATP + dUMP <=> ADP + dUDP  (cytoplasm)
   Genes: HPLT_RS01605 or gmk [WP_000551231.1] or WP_000289700.1

24. Deoxyguanylate Kinase (dGMP:ATP) (DGK1), EC 2.7.4.12, 2.7.4.13, 2.7.4.8
   ATP + dGMP <=> ADP + dGDP  (cytoplasm)
   Genes: gmk [WP_000551231.1] or HPLT_RS01605 or HPLT_RS01605 or gmk [WP_000551231.1]

25. adenylate kinase (dGTP) (ADK9)
   AMP + dGTP <=> ADP + dGDP  (cytoplasm)
   Genes: 907237.3.616_17.peg

26. Nucleoside-Diphosphate Kinase (ATP:dGDP) (NDPK5), EC 2.7.4.6
   ATP + dGDP <=> ADP + dGTP  (cytoplasm)
   Genes: HPLT_RS00995 or WP_000813759.1

27. Deoxyuridine Phosphorylase (DURIPP), EC 2.4.2.1, 2.4.2.2, 2.4.2.3, 2.4.2.4
   Deoxyuridine + hydrogenphosphate <=> 2-Deoxy-D-ribose 1-phosphate + uracil  (cytoplasm)
   Genes: HPLT_RS05685 or WP_000187724.1

28. Nucleoside-Diphosphate Kinase (ATP:GDP) (NDPK1), EC 2.7.4.6
   ATP + GDP <=> ADP + GTP  (cytoplasm)
   Genes: HPLT_RS00995 or WP_000813759.1

29. Nucleoside-Diphosphate Kinase (ATP:DIDP) (NDPK10), EC 2.7.4.6
   ATP + dIDP <=> ADP + dITP(4-)  (cytoplasm)
   Genes: WP_000813759.1

30. Nucleoside-Diphosphate Kinase (ATP:IDP) (NDPK9), EC 2.7.4.6
   ATP + IDP(3-) <=> ADP + ITP(3-)  (cytoplasm)
   Genes: HPLT_RS00995 or WP_000813759.1

31. ATP:nucleoside-phosphate phosphotransferase (NPPH)
   ATP + Nucleoside phosphate <=> ADP + Nucleoside diphosphate  (cytoplasm)
   Genes: gmk [WP_000551231.1] or HPLT_RS01605

32. guanosine-3,5-bis(diphosphate) 3-diphosphatase (PPGPPDP), EC 3.1.7.2
   Water + Guanosine 3,5-bis(diphosphate) => GDP + Diphosphate  (cytoplasm)
   Genes: HPLT_RS03780

33. Purine-Nucleoside Phosphorylase (Adenosine) (PUNP1), EC 2.4.2.1
   Adenosine + hydrogenphosphate <=> Adenine + alpha-D-Ribose 1-phosphate  (cytoplasm)
   Genes: HPLT_RS05685 or WP_000187724.1

34. Purine-Nucleoside Phosphorylase (Xanthosine) (PUNP7), EC 2.4.2.-, 2.4.2.1
   hydrogenphosphate + xanthosine <=> alpha-D-Ribose 1-phosphate + Xanthine  (cytoplasm)
   Genes: HPLT_RS05685 or WP_000187724.1

35. Ribonucleoside-Diphosphate Reductase (ADP) (RNDR1), EC 1.17.4.1
   ADP + Reduced thioredoxin => dADP + Water + Oxidized thioredoxin  (cytoplasm)
   Genes: HPLT_RS05210 or HPLT_RS03290

36. adenylate kinase (dATP) (ADK7)
   AMP + dATP <=> ADP + dADP  (cytoplasm)
   Genes: 907237.3.616_17.peg

37. guanylate kinase (GMPdATP) (GK2), EC 2.7.4.8
   dATP + GMP <=> dADP + GDP  (cytoplasm)
   Genes: HPLT_RS01605 or gmk [WP_000551231.1]

38. Nucleoside-Diphosphate Kinase (ATP:dADP) (NDPK8), EC 2.7.4.6
   ATP + dADP <=> ADP + dATP  (cytoplasm)
   Genes: HPLT_RS00995 or WP_000813759.1

39. ATP:AMP Phosphotransferase Ec:2.7.4.11 (r0345)
   ATP + dAMP(2-) <=> ADP + dADP  (cytoplasm)
   Genes: HPLT_RS02995 or WP_000811202.1

40. Ribonucleoside-Diphosphate Reductase (GDP) (RNDR2), EC 1.17.4.1
   GDP + Reduced thioredoxin => dGDP + Water + Oxidized thioredoxin  (cytoplasm)
   Genes: HPLT_RS05210 or HPLT_RS03290

41. Ribonucleoside-Diphosphate Reductase (UDP) (RNDR4), EC 1.17.4.1
   Reduced thioredoxin + UDP => dUDP + Water + Oxidized thioredoxin  (cytoplasm)
   Genes: HPLT_RS05210 or HPLT_RS03290

42. Sulfate Adenylyltransferase (SADT), EC 2.7.7.4
   ATP + proton + sulfate => 5-adenylyl sulfate(2-) + Diphosphate  (cytoplasm)
   Genes: 907237.3.1018_11.peg or 907237.3.1392_11.peg or 907237.3.826_11.peg

43. Thymidylate Synthase (TMDS), EC 2.1.1.45
   dUMP + 5,10-Methylenetetrahydrofolate => 7,8-Dihydrofolate + dTMP  (cytoplasm)

44. DTMP Kinase (DTMPK), EC 2.7.4.12, 2.7.4.13, 2.7.4.9
   ATP + dTMP => ADP + dTDP  (cytoplasm)
   Genes: HPLT_RS07095 or WP_000289700.1

45. adenylate kinase (dTTP) (ADK10)
   AMP + dTTP <=> ADP + dTDP  (cytoplasm)
   Genes: 907237.3.616_17.peg

46. Nucleoside-Diphosphate Kinase (ATP:dTDP) (NDPK4), EC 2.7.4.6
   ATP + dTDP <=> ADP + dTTP  (cytoplasm)
   Genes: HPLT_RS00995 or WP_000813759.1

47. UMP Kinase (UMPK), EC 2.7.4.14, 2.7.4.22, 2.7.4.4
   ATP + UMP <=> ADP + UDP  (cytoplasm)
   Genes: WP_000811202.1 or HPLT_RS02995 or gmk [WP_000551231.1] or HPLT_RS01605

48. Adenylosuccinate Synthase (ADSS), EC 6.3.4.4
   L-aspartate + GTP + IMP => N6-(1,2-Dicarboxyethyl)-AMP + GDP + 2 proton + hydrogenphosphate  (cytoplasm)
   Genes: 907237.3.265.peg

49. Guanylate Kinase (GMP:ATP) (GK1), EC 2.7.4.8
   ATP + GMP <=> ADP + GDP  (cytoplasm)
   Genes: HPLT_RS01605 or gmk [WP_000551231.1] or gmk [WP_000551231.1] or HPLT_RS01605

50. GMP Reductase (GMPR), EC 1.7.1.7
   GMP + 2 proton + Nicotinamide adenine dinucleotide phosphate - reduced => IMP + Nicotinamide adenine dinucleotide phosphate + Ammonium  (cytoplasm)
   Genes: 907237.3.870.peg

51. IMP Dehydrogenase (IMPD), EC 1.1.1.205
   Water + IMP + Nicotinamide adenine dinucleotide => proton + Nicotinamide adenine dinucleotide - reduced + Xanthosine 5-phosphate  (cytoplasm)
   Genes: 907237.3.1034_19.peg

52. GMP Synthase (GMPS2), EC 6.3.5.2
   ATP + L-glutamine + Water + Xanthosine 5-phosphate => AMP + L-glutamate + GMP + 2 proton + Diphosphate  (cytoplasm)
   Genes: 907237.3.844_17.peg